AGORA 1.03 Pseudomonas alcaliphila 34: Galactose metabolism
Organism: Pseudomonas alcaliphila 34
3 reactions and 6 genes.

reaction | equation | compartment | EC | gene rule | PMID
DDPGALA: 2-dehydro-3-deoxy-6-phosphogalactonate aldolase | 2-Dehydro-3-deoxy-D-galactonate 6-phosphate <=> Glyceraldehyde 3-phosphate + pyruvate | cytosol | 4.1.2.21, 4.1.2.55 | g.25866.CDS.863 | -
GALU: UTP-Glucose-1-Phosphate Uridylyltransferase | D-Glucose 1-phosphate + H+ + UTP <=> Diphosphate + UDPglucose | cytosol | - | g.25866.CDS.2971 or g.25866.CDS.2781 | -
UDPG4E: UDPglucose 4-Epimerase | UDPglucose <=> UDP-D-galactose(2-) | cytosol | 5.1.3.2 | g.25866.CDS.822 or g.25866.CDS.1601 or g.25866.CDS.893 | -

Genes: g.25866.CDS.863, g.25866.CDS.2971, g.25866.CDS.2781, g.25866.CDS.822, g.25866.CDS.1601, g.25866.CDS.893